Pathway: Degradation of aromatic compounds - Yimella sp. cx-51
KEGG pathway yim01220
Organism: Yimella sp. cx-51 (Prokaryotes > Bacteria > Actinomycetota > Yimella)
Derived from the reference map by orthology, which does not show that the pathway is active here.
Class: Pathway map

[Reactions]
trans-Cinnamate => cis-3-(3-Carboxyethenyl)-3,5-cyclohexadiene-1,2-diol. trans-Cinnamate + Oxygen + NADH + H+ <=> cis-3-(3-Carboxyethenyl)-3,5-cyclohexadiene-1,2-diol + NAD+ (R06783, EC 1.14.12.19). Catalysed by 3-phenylpropionate/trans-cinnamate dioxygenase ferredoxin component: J5M86_07075.
2-Oxo-2,3-dihydrofuran-5-acetate => 3-Oxoadipate. 2-Oxo-2,3-dihydrofuran-5-acetate + H2O <=> 3-Oxoadipate (R02991, EC 3.1.1.24). Catalysed by 3-oxoadipate enol-lactonase: J5M86_12475.
Phenylpropanoate => cis-3-(Carboxy-ethyl)-3,5-cyclo-hexadiene-1,2-diol. Phenylpropanoate + Oxygen + NADH + H+ <=> cis-3-(Carboxy-ethyl)-3,5-cyclo-hexadiene-1,2-diol + NAD+ (R06782, EC 1.14.12.19). Catalysed by 3-phenylpropionate/trans-cinnamate dioxygenase ferredoxin component: J5M86_07075.
